Organism: Bos taurus
Category: Metabolic
Propagated by homology from PW024791

Description:
A triglyceride (TG, triacylglycerol, TAG, or triacylglyceride) is an ester derived from glycerol and three fatty acids. Triglycerides are the main constituents of body fat in humans and other animals, as well as vegetable fat. They are also present in the blood to enable the bidirectional transference of adipose fat and blood glucose from the liver, and are a major component of human skin oils. (Wikipedia) De novo biosynthesis of triglycerides is also known as the phosphatidic acid pathway, and it is mainly associated with the liver and adipose tissue. All membrane-localized enzymes are coloured dark green in the image. First, dihydroxyacetone phosphate (or glycerone phosphate) from glycolysis is used by the cytosolic enzyme glycerol-3-phosphate dehydrogenase [NAD(+)] to synthesize sn-glycerol 3-phosphate. Second, the mitochondrial outer membrane enzyme glycerol-3-phosphate acyltransferase esterifies an acyl-group to the sn-1 position of sn-glycerol 3-phosphate to form 1-acyl-sn-glycerol 3-phosphate (lysophosphatidic acid or LPA). The next three steps are localized to the endoplasmic reticulum membrane. The enzyme 1-acyl-sn-glycerol-3-phosphate acyltransferase converts LPA into phosphatidic acid (1,2-diacyl-sn-glycerol 3-phosphate) by esterifying an acyl-group to the sn-2 position of the glycerol backbone. Next, magnesium-dependent phosphatidate phosphatase catalyzes the conversion of phosphatidic acid into diacylglycerol. Last, the enzyme diacylglycerol O-acyltransferase synthesizes triacylglycerol from diacylglycerol and a fatty acyl-CoA.

Reactions among these elements:
1. Dihydroxyacetone phosphate + NADH => Glycerol 3-phosphate + NAD; enzyme: Glycerol-3-phosphate dehydrogenase [NAD(+)], cytoplasmic (GPD1)
2. Nervonoyl-CoA + Glycerol 3-phosphate => Coenzyme A + LysoPA(24:1(15Z)/0:0); enzyme: Glycerol-3-phosphate acyltransferase (GNPAT)
3. LysoPA(24:1(15Z)/0:0) + Oleoyl-CoA => Coenzyme A + PA(24:1(15Z)/18:1(9Z)); enzyme: 1-Acyl-sn-glycerol-3-phosphate acyltransferase
4. PA(24:1(15Z)/18:1(9Z)) + Water => DG(24:1(15Z)/18:1(9Z)/0:0) + Phosphate; enzyme: Phosphatidate phosphatase
5. DG(24:1(15Z)/18:1(9Z)/0:0) + Eicosatetraenoyl-CoA => TG(24:1(15Z)/18:1(9Z)/20:4(8Z,11Z,14Z,17Z)) + Coenzyme A; enzyme: Diacylglycerol O-acyltransferase

Proteins:
Glycerol-3-phosphate dehydrogenase [NAD(+)], cytoplasmic (GPD1, Q5EA88)

Metabolites:
Coenzyme A; DG(24:1(15Z)/18:1(9Z)/0:0); Dihydroxyacetone phosphate; Eicosatetraenoyl-CoA; Glycerol 3-phosphate; Hydrogen Ion; LysoPA(24:1(15Z)/0:0); NAD; NADH; Nervonoyl-CoA; Oleoyl-CoA; PA(24:1(15Z)/18:1(9Z)); Phosphate; TG(24:1(15Z)/18:1(9Z)/20:4(8Z,11Z,14Z,17Z)); Water

Pathway: De Novo Triacylglycerol Biosynthesis TG(24:1(15Z)/18:1(9Z)/20:4(8Z,11Z,14Z,17Z)) (PW158087)